One subsystem of SRR9220793.asm1 (Gibbons-Lab/2021_microbiome_course_data), a genome-scale metabolic model of an organism or community that the file does not name: 8 reactions and 16 genes.
The model file names no subsystems; reactions are grouped by the subsystem or pathway that their identifiers have in BiGG, VMH, KEGG or MetaCyc, so a group may be only a fragment of its pathway.

- Aminoacetone + H2O + O2 -> Hydrogen peroxide + Methylglyoxal + Ammonium in the cytosol. Aminoacetone:oxygen oxidoreductase(deaminating)(flavin-containing) (EC 1.4.3.21, 1.4.3.4, 1.4.3.6), no gene assigned.
- H+ + Methylglyoxal + NADPH -> Acetol cytosol + NADP+ in the cytosol. Aldose reductase (methylglyoxal) (EC 1.1.1.-), encoded by k141_100_15 or k141_100_24 or k141_138_54 or k141_218_78 or k141_240_91 or k141_263_39 or k141_53_89 or k141_67_5 or k141_89_1.
- H2O + Methylglyoxal -> H+ + D-Lactate in the cytosol. Glyoxalase III (EC 4.2.1.130), encoded by k141_65_68.
- H+ + Methylglyoxal + NADH -> D-Lactaldehyde + NAD+ in the cytosol. D-Lactaldehyde:NAD+ 1-oxidoreductase (EC 1.1.1.78, 1.1.1.79), encoded by k141_100_24 or k141_263_39 or k141_7_51.
- H+ + D-Lactaldehyde + NADH <-> (R)-Propane-1,2-diol + NAD+ in the cytosol. Lacaldehyde reductase (R-propane-1,2-diol forming) (EC 1.1.1.77), encoded by k141_100_24 or k141_263_77.
- Reduced glutathione + Methylglyoxal -> (R)-S-Lactoylglutathione in the cytosol. Lactoylglutathione lyase (EC 4.4.1.5), encoded by k141_117_2 or k141_218_44 or k141_65_68.
- H2O + (R)-S-Lactoylglutathione -> Reduced glutathione + H+ + D-Lactate in the cytosol. Hydroxyacylglutathione hydrolase (EC 3.1.2.6), encoded by k141_240_86 or k141_65_68.
- Dihydroxyacetone phosphate -> Methylglyoxal + Phosphate in the cytosol. Methylglyoxal synthase (EC 4.2.3.3), encoded by k141_206_163 (can also be spontaneous).

Genes: k141_100_15, k141_100_24, k141_138_54, k141_218_78, k141_240_91, k141_263_39, k141_53_89, k141_67_5, k141_89_1, k141_240_86, k141_65_68, k141_7_51, k141_263_77, k141_117_2, k141_218_44, k141_206_163

Subsystem: Methylglyoxal Metabolism